# Cardiolipin Biosynthesis CL(14:0/i-19:0/23:0/25:0) (SMP0204147)

Organism: Homo sapiens
Category: Metabolic

## Summary
Cardiolipin (CL) is an important component of the inner mitochondrial membrane where it constitutes about 20% of the total lipid composition. It is essential for the optimal function of numerous enzymes that are involved in mitochondrial energy metabolism (Wikipedia). Cardiolipin biosynthesis occurs mainly in the mitochondria, but there also exists an alternative synthesis route for CDP-diacylglycerol that takes place in the endoplasmic reticulum. This second route may supplement this pathway. All membrane-localized enzymes are coloured dark green in the image. First, dihydroxyacetone phosphate (or glycerone phosphate) from glycolysis is used by the cytosolic enzyme glycerol-3-phosphate dehydrogenase [NAD(+)] to synthesize sn-glycerol 3-phosphate. Second, the mitochondrial outer membrane enzyme glycerol-3-phosphate acyltransferase esterifies an acyl-group to the sn-1 position of sn-glycerol 3-phosphate to form 1-acyl-sn-glycerol 3-phosphate (lysophosphatidic acid or LPA). Third, the enzyme 1-acyl-sn-glycerol-3-phosphate acyltransferase converts LPA into phosphatidic acid (PA or 1,2-diacyl-sn-glycerol 3-phosphate) by esterifying an acyl-group to the sn-2 position of the glycerol backbone. PA is then transferred to the inner mitochondrial membrane to continue cardiolipin synthesis. Fourth, magnesium-dependent phosphatidate cytidylyltransferase catalyzes the conversion of PA into CDP-diacylglycerol. Fifth, CDP-diacylglycerol--glycerol-3-phosphate 3-phosphatidyltransferase synthesizes phosphatidylglycerophosphate (PGP). Sixth, phosphatidylglycerophosphatase and protein-tyrosine phosphatase dephosphorylates PGP to form phosphatidylglycerol (PG). Last, cardiolipin synthase catalyzes the synthesis of cardiolipin by transferring a phosphatidyl group from a second CDP-diacylglycerol to PG. It requires a divalent metal cation cofactor.

## References
PMID 16678169, PMID 21173190, PMID 22409430, PMID 18238778, PMID 24549054, PMID 7772607, PMID 14702039, PMID 17974005